HOT1A3_2OrMore_nogap_model_SEED_model (wosnat/HOT1A3-model): Fatty Acid Degradation
Organism: an organism or community that the file does not name
12 reactions and 15 genes.
The model file names no subsystems; reactions are grouped by the subsystem or pathway that their identifiers have in BiGG, VMH, KEGG or MetaCyc, so a group may be only a fragment of its pathway.

- 2 Acetyl-CoA → CoA + Acetoacetyl-CoA in the cytosol_0. Acetyl-CoA:acetyl-CoA C-acetyltransferase (EC 2.3.1.9), encoded by ACZ81_RS08655 or ACZ81_RS08280 or ACZ81_RS06155 or ACZ81_RS02645.
- NAD + (S)-3-Hydroxybutyryl-CoA ⇌ NADH + H+ + Acetoacetyl-CoA in the cytosol_0. (S)-3-Hydroxybutanoyl-CoA:NAD+ oxidoreductase (EC 1.1.1.211, 1.1.1.35), encoded by ACZ81_RS06160 or ACZ81_RS02650 or ACZ81_RS08650.
- (S)-3-Hydroxybutyryl-CoA → H2O + Crotonyl-CoA in the cytosol_0. (S)-3-Hydroxybutanoyl-CoA hydro-lyase (EC 4.2.1.-, 4.2.1.17, 4.2.1.55), encoded by ACZ81_RS14040 or ACZ81_RS02650 or ACZ81_RS12490 or ACZ81_RS06160 or ACZ81_RS06280.
- Crotonyl-CoA + FADH2 → FAD + H+ + Butyryl-CoA in the cytosol_0. Butanoyl-CoA:oxygen 2-oxidoreductase (EC 1.3.3.6, 1.3.8.1, 1.3.99.-), encoded by ACZ81_RS13940 or ACZ81_RS10835.
- FAD + H+ + Octanoyl-CoA ⇌ FADH2 + (2E)-Octenoyl-CoA in the cytosol_0. Octanoyl-CoA:oxygen 2-oxidoreductase (EC 1.3.3.6, 1.3.99.-, 1.3.99.13), encoded by ACZ81_RS13940 or ACZ81_RS10835.
- FAD + H+ + Lauroyl-CoA ⇌ FADH2 + (2E)-Dodecenoyl-CoA in the cytosol_0. Lauroyl-CoA:(acceptor) 2,3-oxidoreductase (EC 1.3.3.6, 1.3.99.-, 1.3.99.13), encoded by ACZ81_RS10835 or ACZ81_RS13940 or ACZ81_RS11295.
- FAD + H+ + Decanoyl-CoA ⇌ FADH2 + (2E)-Decenoyl-CoA in the cytosol_0. Decanoyl-CoA:(acceptor) 2,3-oxidoreductase (EC 1.3.3.6, 1.3.99.-, 1.3.99.13), encoded by ACZ81_RS11295 or ACZ81_RS13940 or ACZ81_RS10835.
- NAD + 1-Alcohol ⇌ NADH + H+ + RCHO in the cytosol_0. primary_alcohol:NAD+ oxidoreductase (EC 1.1.1.1, 1.1.1.71), encoded by ACZ81_RS02770 or ACZ81_RS15785.
- FAD + H+ + Myristoyl-CoA ⇌ FADH2 + (2E)-Tetradecenoyl-CoA in the cytosol_0. Tetradecanoyl-CoA:(acceptor) 2,3-oxidoreductase (EC 1.3.3.6, 1.3.99.-, 1.3.99.13), encoded by ACZ81_RS13940 or ACZ81_RS11295 or ACZ81_RS10835.
- (S)-3-Hydroxybutyryl-CoA ⇌ (R)-3-Hydroxybutanoyl-CoA in the cytosol_0. (S)-3-Hydroxybutanoyl-CoA 3-epimerase (EC 5.1.2.3), encoded by ACZ81_RS06160 or ACZ81_RS02650.
- FAD + H+ + Palmitoyl-CoA ⇌ FADH2 + (2E)-Hexadecenoyl-CoA in the cytosol_0. Palmitoyl-CoA:oxygen 2-oxidoreductase (EC 1.3.3.6, 1.3.8.9, 1.3.99.-), encoded by ACZ81_RS13940 or ACZ81_RS10835.
- FAD + H+ + Hexanoyl-CoA ⇌ FADH2 + (2E)-Hexenoyl-CoA in the cytosol_0. Hexanoyl-CoA:(acceptor) 2,3-oxidoreductase (EC 1.3.3.6, 1.3.8.1, 1.3.99.-), encoded by ACZ81_RS10835 or ACZ81_RS13940.

Genes: ACZ81_RS08655, ACZ81_RS08280, ACZ81_RS06155, ACZ81_RS02645, ACZ81_RS14040, ACZ81_RS02650, ACZ81_RS12490, ACZ81_RS06160, ACZ81_RS06280, ACZ81_RS13940, ACZ81_RS10835, ACZ81_RS08650, ACZ81_RS11295, ACZ81_RS02770, ACZ81_RS15785